Staphylococcus_haemolyticus (RamanLab/Metabolic-Modelling-of-the-ISS-Microbiome): Citric Acid Cycle
Organism: Staphylococcus haemolyticus
4 reactions and 7 genes.
The model file names no subsystems; reactions are grouped by the subsystem or pathway that their identifiers have in BiGG, VMH, KEGG or MetaCyc, so a group may be only a fragment of its pathway.

1. citrate hydroxymutase, EC 4.2.1.3
   Citrate <-> Isocitrate  (cytosol)
   Genes: AV904_RS04885

2. fumarate reductase, EC 1.3.99.1
   Fumarate + 2-Demethylmenaquinol 8 <-> Succinate + 2-Demethylmenaquinone 8  (cytosol)
   Genes: AV904_RS03975 or AV904_RS03970 or (AV904_RS03980 and AV904_RS03975)

3. fumarate reductase, EC 1.3.99.1
   Fumarate + Menaquinol 8 <-> Succinate + Menaquinone 8  (cytosol)
   Genes: AV904_RS03975 or AV904_RS03970 or (AV904_RS03980 and AV904_RS03975)

4. Malate dehydrogenase (menaquinone 8 as acceptor), EC 1.1.99.16
   L-Malate + Menaquinone 8 -> Oxaloacetate + Menaquinol 8  (cytosol)
   Genes: AV904_RS10455 and AV904_RS09260 and AV904_RS00305